One subsystem of Bacillus_subtilis_subsp__subtilis_str__168_SEED_model (cdanielmachado/carveme_paper), a genome-scale metabolic model of Bacillus subtilis: 4 reactions and 5 genes.
The model file names no subsystems; reactions are grouped by the subsystem or pathway that their identifiers have in BiGG, VMH, KEGG or MetaCyc, so a group may be only a fragment of its pathway.

1. Hydorogen-peroxide:hydrogen-peroxide oxidoreductase, EC 1.11.1.21, 1.11.1.6
   4 O2 + 2 3-Hydroxyanthranilate <=> 2 H2O2 + 2 H+ + 2 O2- + Cinnavalininate  (cytosol_0)
   Genes: katE or katA or katX

2. rxn03366, EC 1.2.1.-
   H2O + NADP + 5-(2'-Formylethyl)-4,6-dihydroxypicolinate <=> NADPH + 2 H+ + 5-(2'-Carboxyethyl)-4,6-dihydroxypicolinate  (cytosol_0)
   Genes: asd

3. rxn03365, EC 1.2.1.-
   H2O + NAD + 5-(2'-Formylethyl)-4,6-dihydroxypicolinate <=> NADH + 2 H+ + 5-(2'-Carboxyethyl)-4,6-dihydroxypicolinate  (cytosol_0)
   Genes: asd

4. Indole-3-acetamide amidohydrolase, EC 3.5.1.4
   H2O + Indole-3-acetamide => NH3 + Indoleacetate  (cytosol_0)
   Genes: mtnU

Genes: katE, katA, katX, asd, mtnU

Subsystem: Tryptophan metabolism